One subsystem of AGORA2 Acinetobacter baumannii OIFC098, a genome-scale metabolic model of Acinetobacter baumannii OIFC098, version 2.01: 3 reactions and 4 genes.

reaction | equation | compartment | EC | gene rule | PMID
D-Fructose 1-Phosphate D-Glyceraldehyde-3-Phosphate-Lyase | D-Fructose 1-phosphate <-> Dihydroxyacetone phosphate + D-Glyceraldehyde | cytosol | 4.1.2.13 | ACIN5098_RS09285 | -
Phosphomannomutase | D-Mannose 1-phosphate <-> D-Mannose 6-phosphate | cytosol | 5.4.2.8 | ACIN5098_RS15125 or ACIN5098_RS21495 | -
Mannose-6-Phosphate Isomerase | D-Mannose 6-phosphate <-> D-Fructose 6-phosphate | cytosol | 5.3.1.8 | ACIN5098_RS11985 | -

Genes: ACIN5098_RS09285, ACIN5098_RS11985, ACIN5098_RS15125, ACIN5098_RS21495

Subsystem: Fructose and mannose metabolism